Cardiolipin Biosynthesis CL(14:0/18:2(9Z,12Z)/20:0/20:3(5Z,8Z,11Z)) (SMP0083215, PW084233)

Organism: Caenorhabditis elegans
Category: Metabolic

Description
Cardiolipin (CL) is an important component of the inner mitochondrial membrane where it constitutes about 20% of the total lipid composition. It is essential for the optimal function of numerous enzymes that are involved in mitochondrial energy metabolism (Wikipedia). Cardiolipin biosynthesis occurs mainly in the mitochondria, but there also exists an alternative synthesis route for CDP-diacylglycerol that takes place in the endoplasmic reticulum. This second route may supplement this pathway. All membrane-localized enzymes are coloured dark green in the image. First, dihydroxyacetone phosphate (or glycerone phosphate) from glycolysis is used by the cytosolic enzyme glycerol-3-phosphate dehydrogenase [NAD(+)] to synthesize sn-glycerol 3-phosphate. Second, the mitochondrial outer membrane enzyme glycerol-3-phosphate acyltransferase esterifies an acyl-group to the sn-1 position of sn-glycerol 3-phosphate to form 1-acyl-sn-glycerol 3-phosphate (lysophosphatidic acid or LPA). Third, the enzyme 1-acyl-sn-glycerol-3-phosphate acyltransferase converts LPA into phosphatidic acid (PA or 1,2-diacyl-sn-glycerol 3-phosphate) by esterifying an acyl-group to the sn-2 position of the glycerol backbone. PA is then transferred to the inner mitochondrial membrane to continue cardiolipin synthesis. Fourth, magnesium-dependent phosphatidate cytidylyltransferase catalyzes the conversion of PA into CDP-diacylglycerol. Fifth, CDP-diacylglycerol--glycerol-3-phosphate 3-phosphatidyltransferase synthesizes phosphatidylglycerophosphate (PGP). Sixth, phosphatidylglycerophosphatase and protein-tyrosine phosphatase dephosphorylates PGP to form phosphatidylglycerol (PG). Last, cardiolipin synthase catalyzes the synthesis of cardiolipin by transferring a phosphatidyl group from a second CDP-diacylglycerol to PG.

Proteins
Probable glycerol-3-phosphate dehydrogenase 2 (gpdh-2, P34517); Probable cardiolipin synthase (CMP-forming) (crls-1, O01916); Uncharacterized protein (F13D11.3, Q19388); CDP-diacylglycerol--glycerol-3-phosphate 3-phosphatidyltransferase (pgs-1, Q9BL79); Phosphatidate cytidylyltransferase (cdgs-1, P53439); Putative 1-acyl-sn-glycerol-3-phosphate acyltransferase acl-1 (acl-1, Q93841); Probable glycerol-3-phosphate acyltransferase, mitochondrial (acl-6, Q22949)

Metabolites
CDP-DG(14:0/18:2(9Z,12Z)); CDP-DG(20:0/20:3(5Z,8Z,11Z)); CL(14:0/18:2(9Z,12Z)/20:0/20:3(5Z,8Z,11Z)); Coenzyme A; Cytidine monophosphate; Cytidine triphosphate; Dihydroxyacetone phosphate; Glycerol 3-phosphate; Hydrogen Ion; LPA(14:0/0:0); Linoleoyl-CoA; NAD; NADH; PA(14:0/18:2(9Z,12Z)); PG(14:0/18:2(9Z,12Z)); PGP(14:0/18:2(9Z,12Z)); Phosphate; Pyrophosphate; Tetradecanoyl-CoA; Water

Steps
1. NADH + Dihydroxyacetone phosphate + Hydrogen Ion => NAD + Glycerol 3-phosphate; catalyst: Glycerol-3-phosphate dehydrogenase [NAD(+)], cytoplasmic (gpdh-2)
2. Tetradecanoyl-CoA + Glycerol 3-phosphate => Coenzyme A + LPA(14:0/0:0); catalyst: Probable glycerol-3-phosphate acyltransferase, mitochondrial (acl-6)
3. Linoleoyl-CoA + LPA(14:0/0:0) => Coenzyme A + PA(14:0/18:2(9Z,12Z)); catalyst: Putative 1-acyl-sn-glycerol-3-phosphate acyltransferase acl-1 (acl-1)
4. Transport: PA(14:0/18:2(9Z,12Z)) [Mitochondrial Outer Membrane] => PA(14:0/18:2(9Z,12Z)) [Mitochondrial Inner Membrane]
5. Cytidine triphosphate + PA(14:0/18:2(9Z,12Z)) => CDP-DG(14:0/18:2(9Z,12Z)) + Pyrophosphate; catalyst: Phosphatidate cytidylyltransferase (cdgs-1); EC 2.7.7.41
6. CDP-DG(14:0/18:2(9Z,12Z)) + Glycerol 3-phosphate => PGP(14:0/18:2(9Z,12Z)) + Cytidine monophosphate; catalyst: CDP-diacylglycerol--glycerol-3-phosphate 3-phosphatidyltransferase (pgs-1); EC 2.7.8.5
7. PGP(14:0/18:2(9Z,12Z)) + Water => PG(14:0/18:2(9Z,12Z)) + Phosphate; catalyst: Uncharacterized protein (F13D11.3)
8. PG(14:0/18:2(9Z,12Z)) + CDP-DG(20:0/20:3(5Z,8Z,11Z)) => Cytidine monophosphate + CL(14:0/18:2(9Z,12Z)/20:0/20:3(5Z,8Z,11Z)); catalyst: Probable cardiolipin synthase (CMP-forming) (crls-1)

Linked pathways
Glycolysis via Dihydroxyacetone phosphate

References
PMID 22409430, PMID 28978773, PMID 26121959